Path2Models BMID000000140647: Retinol metabolism
Organism: Borrelia hermsii (strain DAH)
1 reaction and 1 gene.
The model assigns no subsystems; reactions are grouped by the KEGG pathway of their KEGG reaction, so a group may be only a fragment of its pathway. Arrows are two-way because the pipeline did not curate directions.

reaction | equation | compartment | EC | gene rule | PMID
retinyl-palmitate palmitohydrolase | H2O + all-trans-retinyl palmitate <-> H(+) + palmitate + all-trans-retinol | intracellular | 3.1.1.-, 3.1.1.1, 3.1.1.13, 3.1.1.21, 3.1.1.3, 3.1.1.64 | MetaCyc_GJES_647_MONOMER | -